Cardiolipin Biosynthesis CL(10:0/16:1(9Z)/16:1(11Z)/28:1(9Z)) (PW005488)

Organism: Saccharomyces cerevisiae S288C
Source: YMDB

Proteins
Probable 1-acyl-sn-glycerol-3-phosphate acyltransferase (SLC1, YDL052C, P33333); Glycerol-3-phosphate O-acyltransferase 1 (GPT1, YBL011W, P32784); Glycerol-3-phosphate O-acyltransferase 2 (GPT2, YKR067W, P36148); Lysophospholipid acyltransferase (ALE1, YOR175C, Q08548); CDP-diacylglycerol--glycerol-3-phosphate 3-phosphatidyltransferase (PGS1, YCL004W, P25578); Phosphatidate cytidylyltransferase (CDS1, YBR029C, P38221); Cardiolipin synthase (CRD1, YDL142C, Q07560); Lipase 5 (TGL5, YOR081C, Q12043); Lipase 4 (TGL4, YKR089C, P36165); Phosphatidylglycerophosphatase GEP4, mitochondrial (GEP4, YHR100C, P38812); Taz1p (N1NWI7); Cld1p (N1P9W4); Mitochondrial distribution and morphology protein 35 (MDM35, YKL053C-A, O60200); Mitochondrial distribution and morphology protein 10 (MDM10, YAL010C, P18409); Maintenance of mitochondrial morphology protein 1 (MMM1, YLL006W, P41800); Mitochondrial distribution and morphology protein 34 (MDM34, YGL219C, P53083); Phosphatidate cytidylyltransferase, mitochondrial (TAM41, YGR046W, P53230); Protein UPS1, mitochondrial (UPS1, YLR193C, Q05776); Lysophosphatidic acid:oleoyl-CoA acyltransferase 1 (LOA1, YPR139C, Q06508); Mitochondrial distribution and morphology protein 12 (MDM12, YOL009C, Q92328)

Metabolites
Coenzyme A; Glycerol 3-phosphate; Pyrophosphate; LPA(16:0/0:0); Cytidine triphosphate; Palmityl-CoA; Dihydroxyacetone phosphate; Cytidine monophosphate; NADPH; NADP; hexadec-2-enoyl-CoA; palmitoyl-CoA; hydron; water; phosphate; PA(16:0/16:1(9Z)); CL(10:0/16:1(9Z)/16:1(11Z)/28:1(9Z)); 1-MLCL(0:0/16:0/16:0/16:0); 2-MLCL(16:0/16:0/16:0/0:0); CDP-DG(10:0/16:1(9Z)); CDP-DG(16:1(11Z)/28:1(9Z)); PA(10:0/16:1(9Z)); PGP(16:0/16:0); PG(16:0/16:0); Glycerone phosphate

Reactions of these enzymes among the pathway's metabolites
1. PA(10:0/16:1(9Z)) + Hydrogen Ion + Cytidine triphosphate => Pyrophosphate + CDP-DG(10:0/16:1(9Z)); enzyme: Phosphatidate cytidylyltransferase (CDS1), Phosphatidate cytidylyltransferase, mitochondrial (TAM41)
2. CDP-DG(10:0/16:1(9Z)) + Glycerol 3-phosphate => PGP(16:0/16:0) + Hydrogen Ion + Cytidine monophosphate; enzyme: CDP-diacylglycerol--glycerol-3-phosphate 3-phosphatidyltransferase (PGS1)
3. PGP(16:0/16:0) + water => phosphate + PG(16:0/16:0); enzyme: Phosphatidylglycerophosphatase GEP4, mitochondrial (GEP4)
4. PG(16:0/16:0) + CDP-DG(16:1(11Z)/28:1(9Z)) => Cytidine monophosphate + Hydrogen Ion + CL(10:0/16:1(9Z)/16:1(11Z)/28:1(9Z)); enzyme: Cardiolipin synthase (CRD1)
5. CL(10:0/16:1(9Z)/16:1(11Z)/28:1(9Z)) => 1-MLCL(0:0/16:0/16:0/16:0); enzyme: Cld1p (N1P9W4)
6. 2-MLCL(16:0/16:0/16:0/0:0) => CL(10:0/16:1(9Z)/16:1(11Z)/28:1(9Z)); enzyme: Taz1p (N1NWI7)